AGORA2 Enterococcus faecium 1230933: Pyruvate metabolism
Organism: Enterococcus faecium 1230933
24 reactions and 40 genes.

1. acetate kinase (ACKr), EC 2.7.2.1
   Acetate + ATP <-> Acetyl phosphate + ADP  (cytosol)
   Genes: EFPG_RS11825 or E6A31_RS11830

2. phosphotransacetylase (PTAr), EC 2.3.1.8
   Acetyl-CoA + hydrogenphosphate <-> Acetyl phosphate + Coenzyme A  (cytosol)
   Genes: EFPG_RS06720 or pta

3. (R)-Acetoin racemase (ACTNR)
   (R)-Acetoin <-> (S)-Acetoin  (cytosol)
   Genes: WP_002287380.1 or EFPG_RS09560

4. alcohol dehydrogenase (glycerol) (ALCD19), EC 1.1.1.1
   D-Glyceraldehyde + proton + Nicotinamide adenine dinucleotide - reduced <-> Glycerol + Nicotinamide adenine dinucleotide  (cytosol)
   Genes: E6A31_RS00955 or E6A31_RS13330 or WP_002287572.1 or EFPG_RS04785 or E6A31_RS07060 or E6A31_RS07065 or EFPG_RS10700

5. Dihydroxyacetone phosphotransferase (DHAPT), EC 2.7.1.121
   glycerone + Phosphoenolpyruvate -> Dihydroxyacetone phosphate + Pyruvate  (cytosol)
   Genes: EFPG_RS05470 or EFPG_RS05470 or EFPG_RS05480 or EFPG_RS05475

6. Methylglyoxal Synthase (MGSA), EC 4.2.3.3
   Dihydroxyacetone phosphate -> methylglyoxal + hydrogenphosphate  (cytosol)
   Genes: mgsA or EFPG_RS10835

7. Lactoylglutathione Lyase (LGTHL), EC 4.4.1.5
   Reduced glutathione + methylglyoxal -> (R)-S-lactoylglutathionate(1-)  (cytosol)
   Genes: E6A31_RS07350 or WP_002327753.1 or EFPG_RS08770

8. Hydroxyacylglutathione Hydrolase (GLYOX), EC 3.1.2.6
   Water + (R)-S-lactoylglutathionate(1-) -> Reduced glutathione + proton + D-lactate  (cytosol)
   Genes: EFPG_RS01140

9. D-Lactate dehydrogenase irreversible (D_LACD), EC 1.1.2.4, 1.1.2.5
   2 Ferricytochrome c + D-lactate -> 2 Ferrocytochrome C + 2 proton + Pyruvate  (cytosol)
   Genes: EFPG_RS00785 or EFPG_RS14310

10. 2-aceto-2-hydroxybutanoate synthase (ACHBS), EC 2.2.1.6
   2-Oxobutanoate + proton + Pyruvate -> (S)-2-Aceto-2-hydroxybutanoate + Carbon dioxide  (cytosol)
   Genes: WP_002289620.1

11. D-Lactate Dehydrogenase (LDH_D), EC 1.1.1.28
   D-lactate + Nicotinamide adenine dinucleotide <-> proton + Nicotinamide adenine dinucleotide - reduced + Pyruvate  (cytosol)
   Genes: (EFPG_RS14310 or EFPG_RS00785) or (EFPG_RS14310 or EFPG_RS00785)

12. pyruvate formate lyase (PFL), EC 2.3.1.54
   Coenzyme A + Pyruvate -> Acetyl-CoA + Formate  (cytosol)
   Genes: EFPG_RS00635 or EFPG_RS00640

13. acetaldehyde dehydrogenase (acetylating) (ACALD), EC 1.2.1.10
   Acetaldehyde + Coenzyme A + Nicotinamide adenine dinucleotide <-> Acetyl-CoA + proton + Nicotinamide adenine dinucleotide - reduced  (cytosol)
   Genes: EFPG_RS04785

14. Acetyl-CoA:carbon-dioxide ligase (ADP-forming) (ACCOACL), EC 6.4.1.2
   Acetyl-CoA + Carboxybiotin-carboxyl-carrier protein -> Holocarboxylase (biotin covalent bound to Lys residue of apoC) + Malonyl-CoA  (cytosol)
   Genes: EFPG_RS11570 and EFPG_RS11565

15. Pyruvate-flavodoxin oxidoreductase (EC 1.2.7.-) (POR4), EC 1.2.7.1
   Acetyl-CoA + Carbon dioxide + Reduced ferredoxin <-> Coenzyme A + Oxidized ferredoxin + proton + Pyruvate  (cytosol)
   Genes: EFPG_RS02860

16. pyruvate oxidase (PYROX), EC 1.2.3.3
   proton + O2 + hydrogenphosphate + Pyruvate -> Acetyl phosphate + Carbon dioxide + Hydrogen peroxide  (cytosol)
   Genes: spxB or EFPG_RS03780

17. D-lactate dehydrogenase (LDH_D2), EC 1.1.2.4
   D-lactate + Ubiquinone-8 -> Pyruvate + Ubiquinol-8  (cytosol)
   Genes: EFPG_RS00785 or EFPG_RS14310

18. S lactate acetaldehyde lyase formate forming (LACL)
   L-lactate -> Acetaldehyde + Formate  (cytosol)
   Genes: EFPG_RS04010

19. Lactaldehyde reductase (glycolaldehyde) (LCAR2)
   glycolaldehyde + proton + Nicotinamide adenine dinucleotide - reduced <-> 1,2-Ethanediol + Nicotinamide adenine dinucleotide  (cytosol)
   Genes: EFPG_RS04845 or WP_002294171.1

20. L-Lactate dehydrogenase, irreversible (L_LACD)
   2 Ferricytochrome c + L-lactate -> 2 Ferrocytochrome C + 2 proton + Pyruvate  (cytosol)
   Genes: E6A31_RS12500 or EFPG_RS09605

21. L-Lactate dehydrogenase (ubiquinone) (L_LACD2), EC 1.1.2.3
   L-lactate + Ubiquinone-8 -> Pyruvate + Ubiquinol-8  (cytosol)
   Genes: E6A31_RS12500 or EFPG_RS09605

22. L-Lactate dehydrogenase (menaquinone) (L_LACD3), EC 1.1.2.3
   L-lactate + Menaquinone 8 -> Menaquinol 8 + Pyruvate  (cytosol)
   Genes: E6A31_RS12500 or EFPG_RS09605

23. Malic Enzyme (NADP) (ME2), EC 1.1.1.40
   L-malate + Nicotinamide adenine dinucleotide phosphate -> Carbon dioxide + Nicotinamide adenine dinucleotide phosphate - reduced + Pyruvate  (cytosol)
   Genes: EFPG_RS14110

24. Pyrophosphate:acetate phosphotransferase (PPIACPT)
   Acetate + Diphosphate -> Acetyl phosphate + hydrogenphosphate  (cytosol)
   Genes: arcC or EFPG_RS03165

Genes: EFPG_RS04785, EFPG_RS11570, EFPG_RS11565, WP_002289620.1, EFPG_RS11825, E6A31_RS11830, WP_002287380.1, EFPG_RS09560, E6A31_RS00955, E6A31_RS13330, WP_002287572.1, E6A31_RS07060, E6A31_RS07065, EFPG_RS10700, EFPG_RS05470, EFPG_RS05480, EFPG_RS05475, EFPG_RS00785, EFPG_RS14310, EFPG_RS01140, EFPG_RS04010, EFPG_RS04845, WP_002294171.1, E6A31_RS07350, WP_002327753.1, EFPG_RS08770, E6A31_RS12500, EFPG_RS09605, EFPG_RS14110, mgsA, EFPG_RS10835, EFPG_RS00635, EFPG_RS00640, EFPG_RS02860, arcC, EFPG_RS03165, EFPG_RS06720, pta, spxB, EFPG_RS03780